Tryptophan metabolism in Alistipes indistinctus YIT 12060
Subsystem of AGORA 1.03 Alistipes indistinctus YIT 12060, a genome-scale metabolic model of Alistipes indistinctus YIT 12060. It holds 10 reactions and 9 genes.

reaction | equation | compartment | EC | gene rule | PMID
ANS: anthranilate synthase | chorismate + L-glutamine -> anthranilate + L-glutamate(1-) + H+ + pyruvate | cytosol | 4.1.3.27 | 742725.3.peg.1750 or 742725.3.peg.1751 | -
ANPRT: anthranilate phosphoribosyltransferase | anthranilate + 5-Phospho-alpha-D-ribose 1-diphosphate -> Diphosphate + N-(5-Phospho-D-ribosyl)anthranilate | cytosol | 2.4.2.18 | 742725.3.peg.1749 | -
PRAI: phosphoribosylanthranilate isomerase | N-(5-Phospho-D-ribosyl)anthranilate <-> 1-(2-Carboxyphenylamino)-1-deoxy-D-ribulose 5-phosphate | cytosol | 5.3.1.24 | 742725.3.peg.1747 | -
IGPS: indole-3-glycerol-phosphate synthase | 1-(2-Carboxyphenylamino)-1-deoxy-D-ribulose 5-phosphate + H+ -> C-(3-Indolyl)-glycerol 3-phosphate + CO2 + H2O | cytosol | 4.1.1.48 | 742725.3.peg.1748 | -
TRPS1: tryptophan synthase (indoleglycerol phosphate) | C-(3-Indolyl)-glycerol 3-phosphate + L-serine -> Glyceraldehyde 3-phosphate + H2O + L-tryptophan | cytosol | 4.2.1.20 | 742725.3.peg.1746 or 742725.3.peg.1752 | -
TRPAS2i: Tryptophanase (L-tryptophan) irreversible | H2O + L-tryptophan -> Indole + Ammonium + pyruvate | cytosol | - | g.27472.CDS.785 | -
TRPS2: tryptophan synthase (indole) | Indole + L-serine -> H2O + L-tryptophan | cytosol | 4.2.1.122, 4.2.1.20 | 742725.3.peg.1746 or 742725.3.peg.1752 | -
TRPTA: tryptophan transaminase | 2-Oxoglutarate + L-tryptophan <-> L-glutamate(1-) + Indolepyruvate | cytosol | 2.6.1.27 | 742725.3.peg.418 | -
TRPS3: tryptophan synthase (indoleglycerol phosphate) | C-(3-Indolyl)-glycerol 3-phosphate -> Glyceraldehyde 3-phosphate + Indole | cytosol | 4.1.2.8, 4.2.1.20 | 742725.3.peg.1746 or 742725.3.peg.1752 | -
ANS2: anthranilate synthase 2 | chorismate + Ammonium -> anthranilate + H2O + H+ + pyruvate | cytosol | 4.1.3.27 | 742725.3.peg.1750 or 742725.3.peg.1751 | -